Biosynthesis of ansamycins in Cronobacter sakazakii SP291
Subsystem of Path2Models BMID000000142139, a genome-scale metabolic model of Cronobacter sakazakii SP291. It holds 1 reaction and 4 genes.
The model assigns no subsystems; reactions are grouped by the KEGG pathway of their KEGG reaction, so a group may be only a fragment of its pathway. Arrows are two-way because the pipeline did not curate directions.

- sedoheptulose 7-phosphate(2-) + 1-deoxy-1-imino-D-erythrose 4-phosphate <-> 3-amino-3-deoxy-D-fructose 6-phosphate + D-ribose 5-phosphate in the intracellular. sedoheptulose-7-phosphate:D-glyceraldehyde-3-phosphate glycolaldehydetransferase (EC 2.2.1.-, 2.2.1.1), encoded by CSSP291_02085 or CSSP291_03865 or CSSP291_06365 or CSSP291_06370.

Genes: CSSP291_02085, CSSP291_03865, CSSP291_06365, CSSP291_06370